AGORA 1.03 Escherichia sp. 1_1_43: Vitamin B2 metabolism
Organism: Escherichia sp. 1_1_43
5 reactions and 5 genes.

reaction | equation | compartment | EC | gene rule | PMID
3,4-Dihydroxy-2-butanone-4-phosphate synthase | D-ribulose 5-phosphate(2-) => 3,4-dihydroxy-2-butanone 4-phosphate + Formate + proton | cytosol | 4.1.99.12 | 457400.3.peg.997 | -
GTP diphosphokinase | ATP + GTP => AMP + Guanosine 3-diphosphate 5-triphosphate + proton | cytosol | 2.7.6.5 | 457400.3.peg.1716 or 457400.3.peg.774 | -
5-Nucleotidase (dTMP) | Water + NMN => hydrogenphosphate + N-Ribosylnicotinamide | cytosol | 3.1.3.35, 3.1.3.5, 3.1.3.89 | 457400.3.peg.330 | -
Riboflavin Kinase | ATP + Riboflavin => ADP + FMN + proton | cytosol | 2.7.1.26 | 457400.3.peg.101 | -
FMN Adenylyltransferase | ATP + FMN + proton => Flavin adenine dinucleotide oxidized + Diphosphate | cytosol | 2.7.7.2 | 457400.3.peg.101 | -

Genes: 457400.3.peg.997, 457400.3.peg.101, 457400.3.peg.1716, 457400.3.peg.774, 457400.3.peg.330